# Cardiolipin Biosynthesis CL(i-13:0/i-15:0/i-24:0/i-12:0) (SMP0058175, PW059100)

Organism: Homo sapiens
Category: Metabolite Pathway / Disease

## Reactions and transport
1. NADH + Dihydroxyacetone phosphate + Hydrogen Ion => NAD + Glycerol 3-phosphate; catalyst: Glycerol-3-phosphate dehydrogenase [NAD(+)], cytoplasmic (GPD1)
2. Isotridecanoyl-CoA + Glycerol 3-phosphate => Coenzyme A + LPA(i-13:0/0:0); catalyst: Glycerol-3-phosphate acyltransferase 1, mitochondrial (GPAM)
3. LPA(i-13:0/0:0) + Isopentadecanoyl-CoA => Coenzyme A + PA(i-13:0/i-15:0); catalyst: 1-acyl-sn-glycerol-3-phosphate acyltransferase epsilon (AGPAT5)
4. PA(i-13:0/i-15:0) + Cytidine triphosphate => CDP-DG(i-13:0/i-15:0) + Pyrophosphate; catalyst: Phosphatidate cytidylyltransferase 2 (CDS2); EC 2.7.7.41
5. CDP-DG(i-13:0/i-15:0) + Glycerol 3-phosphate => Cytidine monophosphate + PGP(i-13:0/i-15:0); catalyst: CDP-diacylglycerol--glycerol-3-phosphate 3-phosphatidyltransferase, mitochondrial (PGS1); EC 2.7.8.5
6. Water + PGP(i-13:0/i-15:0) => PG(i-13:0/i-15:0) + Phosphate; catalyst: Phosphatidylglycerophosphatase and protein-tyrosine phosphatase 1 (PTPMT1)
7. PG(i-13:0/i-15:0) + CDP-DG(i-24:0/i-12:0) => Cytidine monophosphate + CL(i-13:0/i-15:0/i-24:0/i-12:0); catalyst: Cardiolipin synthase (CRLS1)

## Linked pathways
Glycolysis via Dihydroxyacetone phosphate

## Proteins
Phosphatidate cytidylyltransferase 2 (CDS2, O95674); Cardiolipin synthase (CRLS1, Q9UJA2); CDP-diacylglycerol--glycerol-3-phosphate 3-phosphatidyltransferase, mitochondrial (PGS1, Q32NB8); Glycerol-3-phosphate acyltransferase 1, mitochondrial (GPAM, Q9HCL2); Glycerol-3-phosphate dehydrogenase [NAD(+)], cytoplasmic (GPD1, P21695); Phosphatidylglycerophosphatase and protein-tyrosine phosphatase 1 (PTPMT1, Q8WUK0); 1-acyl-sn-glycerol-3-phosphate acyltransferase epsilon (AGPAT5, Q9NUQ2)

## Metabolites
CDP-DG(i-13:0/i-15:0); CDP-DG(i-24:0/i-12:0); CL(i-13:0/i-15:0/i-24:0/i-12:0); Coenzyme A; Cytidine monophosphate; Cytidine triphosphate; Dihydroxyacetone phosphate; Glycerol 3-phosphate; Hydrogen Ion; Isopentadecanoyl-CoA; Isotridecanoyl-CoA; LPA(i-13:0/0:0); NAD; NADH; PA(i-13:0/i-15:0); PG(i-13:0/i-15:0); PGP(i-13:0/i-15:0); Phosphate; Pyrophosphate; Water

## Summary
Cardiolipin (CL) is an important component of the inner mitochondrial membrane where it constitutes about 20% of the total lipid composition. It is essential for the optimal function of numerous enzymes that are involved in mitochondrial energy metabolism. (Wikipedia) Cardiolipin biosynthesis occurs mainly in the mitochondria, but there also exists an alternative synthesis route for CDP-diacylglycerol that takes place in the endoplasmic reticulum. This second route may supplement this pathway. All membrane-localized enzymes are coloured dark green in the image. First, dihydroxyacetone phosphate (or glycerone phosphate) from glycolysis is used by the cytosolic enzyme glycerol-3-phosphate dehydrogenase [NAD(+)] to synthesize sn-glycerol 3-phosphate. Second, the mitochondrial outer membrane enzyme glycerol-3-phosphate acyltransferase esterifies an acyl-group to the sn-1 position of sn-glycerol 3-phosphate to form 1-acyl-sn-glycerol 3-phosphate (lysophosphatidic acid or LPA). Third, the enzyme 1-acyl-sn-glycerol-3-phosphate acyltransferase converts LPA into phosphatidic acid (PA or 1,2-diacyl-sn-glycerol 3-phosphate) by esterifying an acyl-group to the sn-2 position of the glycerol backbone. PA is then transferred to the inner mitochondrial membrane to continue cardiolipin synthesis. Fourth, magnesium-dependent phosphatidate cytidylyltransferase catalyzes the conversion of PA into CDP-diacylglycerol. Fifth, CDP-diacylglycerol--glycerol-3-phosphate 3-phosphatidyltransferase synthesizes phosphatidylglycerophosphate (PGP). Sixth, phosphatidylglycerophosphatase and protein-tyrosine phosphatase dephosphorylates PGP to form phosphatidylglycerol (PG). Last, cardiolipin synthase catalyzes the synthesis of cardiolipin by transferring a phosphatidyl group from a second CDP-diacylglycerol to PG. It requires a divalent metal cation cofactor. Newly synthesized cardiolipins undergo remodeling, a process carried out by the enzyme tafazzin. A mutated tafazzin gene disrupts this post-synthetic remodeling and causes Barth syndrome (BTHS), an X-linked human disease (PMID: 16973164). BTHS patients seem to lack acyl specificity and consequently, many potential cardiolipin species can exist (PMID: 16226238).

## References
PMID 16678169, PMID 21173190, PMID 22409430, PMID 18238778, PMID 16460752, PMID 24549054, PMID 7772607, PMID 14702039, PMID 17974005